One carbon pool by folate in Bifidobacterium stellenboschense
Subsystem of 762211.0 (lanl/friendlyNets), a genome-scale metabolic model of Bifidobacterium stellenboschense. It holds 8 reactions and 6 genes.
The model file names no subsystems; reactions are grouped by the subsystem or pathway that their identifiers have in BiGG, VMH, KEGG or MetaCyc, so a group may be only a fragment of its pathway.

reaction | equation | compartment | EC | gene rule | PMID
rxn00910_c0: 5-methyltetrahydrofolate:NADP+ oxidoreductase | 5-Methyltetrahydrofolate + NADP <-> 5-10-Methylenetetrahydrofolate + NADPH + H+ | cytosol | 1.5.1.20 | KFI97340.1 | -
rxn00907_c0: 5,10-methylenetetrahydrofolate:NADP+ oxidoreductase | NADP + 5-10-Methylenetetrahydrofolate <-> 5-10-Methenyltetrahydrofolate + NADPH | cytosol | 1.5.1.5 | KFJ01010.1 | -
rxn01211_c0: 5,10-Methenyltetrahydrofolate 5-hydrolase(decyclizing) | H2O + 5-10-Methenyltetrahydrofolate <-> H+ + 10-Formyltetrahydrofolate | cytosol | 3.5.4.9 | KFJ01010.1 | -
rxn01652_c0: S-Aminomethyldihydrolipoylprotein:(6S)-tetrahydrofolate aminomethyltransferase (ammonia-forming) | H2O + 5-10-Methenyltetrahydrofolate <-> H+ + 5-Formyltetrahydrofolate | cytosol | 2.1.2.10 | KFJ00956.1 | -
rxn01653_c0: 5-Formyltetrahydrofolate cyclo-ligase (ADP-forming) | 5-Formyltetrahydrofolate + ATP -> ADP + Phosphate + 5-10-Methenyltetrahydrofolate | cytosol | 6.3.3.2 | KFI98607.1 | -
rxn00690_c0: Formate:tetrahydrofolate ligase (ADP-forming) | ATP + Formate + Tetrahydrofolate -> ADP + Phosphate + 10-Formyltetrahydrofolate | cytosol | 6.3.4.3 | KFI98080.1 | -
rxn00686_c0: 5,6,7,8-Tetrahydrofolate:NADP+ oxidoreductase | NADP + Tetrahydrofolate <-> NADPH + H+ + Dihydrofolate | cytosol | 1.5.1.3 | KFJ01318.1 | -
rxn01602_c0: Dihydrofolate:NADP+ oxidoreductase | Dihydrofolate + NADP <-> Folate + NADPH + H+ | cytosol | 1.5.1.3 | KFJ01318.1 | -

Genes: KFI97340.1, KFJ01010.1, KFI98607.1, KFI98080.1, KFJ00956.1, KFJ01318.1